Glycerophospholipid metabolism in Escherichia coli str. K-12 substr. MG1655 (part 1 of 2)
Subsystem of iAF1260b (SBRG/bigg_models_data), a genome-scale metabolic model of Escherichia coli str. K-12 substr. MG1655. It holds 227 reactions and 22 genes.
The model file names no subsystems; reactions are grouped by the subsystem or pathway that their identifiers have in BiGG, VMH, KEGG or MetaCyc, so a group may be only a fragment of its pathway.

1. apolipoprotein N-acyltransferase (phosphatidylethanolamine, periplasm) (ALPATE160pp)
   applipoprotein + phosphatidylethanolamine (dihexadecanoyl, n-C16:0) => 2-Acyl-sn-glycero-3-phosphoethanolamine (n-C16:0) + lipoprotein  (periplasm)
   Genes: lpp [b1677] and lnt [b0657]

2. aldose reductase (acetol) (ALR4x)
   Acetol + H+ + NADH => (R)-Propane-1,2-diol + NAD+  (cytosol)
   Genes: gldA [b3945]

3. Glycerophosphodiester phosphodiesterase (Glycerophosphocholine) (GPDDA1), EC 3.1.4.2, 3.1.4.46
   sn-Glycero-3-phosphocholine + H2O => Choline + Glycerol 3-phosphate + H+  (cytosol)
   Genes: ugpQ [b3449]

4. glycerol-3-phosphate acyltransferase (C12:0) (G3PAT120), EC 2.3.1.15
   Dodecanoyl-ACP (n-C12:0ACP) + Glycerol 3-phosphate => 1-dodecanoyl-sn-glycerol 3-phosphate + acyl carrier protein  (cytosol)
   Genes: plsB [b4041]

5. _1-tetradecanoyl-sn-glycerol 3-phosphate O-acyltransferase (n-C12:0) (AGPAT120), EC 2.3.1.51
   1-dodecanoyl-sn-glycerol 3-phosphate + Dodecanoyl-ACP (n-C12:0ACP) => acyl carrier protein + 1,2-didodecanoyl-sn-glycerol 3-phosphate  (cytosol)
   Genes: plsC [b3018]

6. CDP-diacylglycerol synthetase (n-C12:0) (DASYN120), EC 2.7.7.41
   CTP + H+ + 1,2-didodecanoyl-sn-glycerol 3-phosphate => CDP-1,2-didodecanoylglycerol + Diphosphate  (cytosol)
   Genes: cdsA [b0175]

7. CDP-Diacylglycerol pyrophostatase (n-C12:0) (CDAPPA120), EC 3.6.1.26
   CDP-1,2-didodecanoylglycerol + H2O => CMP + 2 H+ + 1,2-didodecanoyl-sn-glycerol 3-phosphate  (cytosol)
   Genes: cdh [b3918]

8. Phosphatidate phosphatase (n-C12:0) (PAPA120)
   H2O + 1,2-didodecanoyl-sn-glycerol 3-phosphate => 1,2-Diacyl-sn-glycerol (didodecanoyl, n-C12:0) + Phosphate  (cytosol)
   Genes: pgpB [b1278]

9. diacylglycerol kinase (n-C12:0) (DAGK120)
   1,2-Diacyl-sn-glycerol (didodecanoyl, n-C12:0) + ATP => ADP + H+ + 1,2-didodecanoyl-sn-glycerol 3-phosphate  (cytosol)
   Genes: dgkA [b4042]

10. Phosphatidylglycerol synthase (n-C12:0) (PGSA120), EC 2.7.8.5
   CDP-1,2-didodecanoylglycerol + Glycerol 3-phosphate => CMP + H+ + Phosphatidylglycerophosphate (didodecanoyl, n-C12:0)  (cytosol)
   Genes: pgsA [b1912]

11. phosphatidylglycerol phosphate phosphatase (n-C14:0) (PGPP120), EC 3.1.3.27
   H2O + Phosphatidylglycerophosphate (didodecanoyl, n-C12:0) => Phosphatidylglycerol (didodecanoyl, n-C12:0) + Phosphate  (cytosol)
   Genes: pgpA [b0418] or pgpB [b1278]

12. Lysophospholipase L2 (acyltransferase, 2-acyl-glycerophosphoethanolamine, n-C12:0) (LPLIPAL2ATE120)
   2-Acyl-sn-glycero-3-phosphoethanolamine (n-C12:0) + Phosphatidylglycerol (didodecanoyl, n-C12:0) => acyl phosphatidylglycerol (n-C12:0) + sn-Glycero-3-phosphoethanolamine  (cytosol)
   Genes: pldB [b3825]

13. Glycerophosphodiester phosphodiesterase (Glycerophosphoethanolamine) (GPDDA2), EC 3.1.4.2, 3.1.4.46
   sn-Glycero-3-phosphoethanolamine + H2O => Ethanolamine + Glycerol 3-phosphate + H+  (cytosol)
   Genes: ugpQ [b3449]

14. glycerol-3-phosphate acyltransferase (C14:0) (G3PAT140), EC 2.3.1.15
   Glycerol 3-phosphate + Myristoyl-ACP (n-C14:0ACP) => 1-tetradecanoyl-sn-glycerol 3-phosphate + acyl carrier protein  (cytosol)
   Genes: plsB [b4041]

15. _1-tetradecanoyl-sn-glycerol 3-phosphate O-acyltransferase (n-C14:0) (AGPAT140), EC 2.3.1.51
   1-tetradecanoyl-sn-glycerol 3-phosphate + Myristoyl-ACP (n-C14:0ACP) => acyl carrier protein + 1,2-ditetradecanoyl-sn-glycerol 3-phosphate  (cytosol)
   Genes: plsC [b3018]

16. CDP-diacylglycerol synthetase (n-C14:0) (DASYN140), EC 2.7.7.41
   CTP + H+ + 1,2-ditetradecanoyl-sn-glycerol 3-phosphate => CDP-1,2-ditetradecanoylglycerol + Diphosphate  (cytosol)
   Genes: cdsA [b0175]

17. CDP-Diacylglycerol pyrophostatase (n-C14:0) (CDAPPA140), EC 3.6.1.26
   CDP-1,2-ditetradecanoylglycerol + H2O => CMP + 2 H+ + 1,2-ditetradecanoyl-sn-glycerol 3-phosphate  (cytosol)
   Genes: cdh [b3918]

18. Phosphatidate phosphatase (n-C14:0) (PAPA140)
   H2O + 1,2-ditetradecanoyl-sn-glycerol 3-phosphate => 1,2-Diacyl-sn-glycerol (ditetradecanoyl, n-C14:0) + Phosphate  (cytosol)
   Genes: pgpB [b1278]

19. diacylglycerol kinase (n-C14:0) (DAGK140)
   1,2-Diacyl-sn-glycerol (ditetradecanoyl, n-C14:0) + ATP => ADP + H+ + 1,2-ditetradecanoyl-sn-glycerol 3-phosphate  (cytosol)
   Genes: dgkA [b4042]

20. Phosphatidylglycerol synthase (n-C14:0) (PGSA140)
   CDP-1,2-ditetradecanoylglycerol + Glycerol 3-phosphate => CMP + H+ + Phosphatidylglycerophosphate (ditetradecanoyl, n-C14:0)  (cytosol)
   Genes: pgsA [b1912]

21. phosphatidylglycerol phosphate phosphatase (n-C14:0) (PGPP140)
   H2O + Phosphatidylglycerophosphate (ditetradecanoyl, n-C14:0) => Phosphatidylglycerol (ditetradecanoyl, n-C14:0) + Phosphate  (cytosol)
   Genes: pgpA [b0418] or pgpB [b1278]

22. Lysophospholipase L2 (acyltransferase, 2-acyl-glycerophosphoethanolamine, n-C14:0) (LPLIPAL2ATE140)
   2-Acyl-sn-glycero-3-phosphoethanolamine (n-C14:0) + Phosphatidylglycerol (ditetradecanoyl, n-C14:0) => acyl phosphatidylglycerol (n-C14:0) + sn-Glycero-3-phosphoethanolamine  (cytosol)
   Genes: pldB [b3825]

23. Lysophospholipase L2 (acyltransferase, 2-acyl-glycerophosphoglycerol, n-C14:0) (LPLIPAL2ATG140)
   2-Acyl-sn-glycero-3-phosphoglycerol (n-C14:0) + Phosphatidylglycerol (ditetradecanoyl, n-C14:0) => acyl phosphatidylglycerol (n-C14:0) + Glycerophosphoglycerol  (cytosol)
   Genes: pldB [b3825]

24. Glycerophosphodiester phosphodiesterase (Glycerophosphoglycerol) (GPDDA4), EC 3.1.4.46
   Glycerophosphoglycerol + H2O => Glycerol 3-phosphate + Glycerol + H+  (cytosol)
   Genes: ugpQ [b3449]

25. glycerol-3-phosphate acyltransferase (C14:1) (G3PAT141), EC 2.3.1.15
   Glycerol 3-phosphate + cis-tetradec-7-enoyl-[acyl-carrier protein] (n-C14:1) => 1-tetradec-7-enoyl-sn-glycerol 3-phosphate + acyl carrier protein  (cytosol)
   Genes: plsB [b4041]

26. _1-tetradec-7-enoyl-sn-glycerol 3-phosphate O-acyltransferase (n-C14:1) (AGPAT141), EC 2.3.1.51
   1-tetradec-7-enoyl-sn-glycerol 3-phosphate + cis-tetradec-7-enoyl-[acyl-carrier protein] (n-C14:1) => acyl carrier protein + 1,2-ditetradec-7-enoyl-sn-glycerol 3-phosphate  (cytosol)
   Genes: plsC [b3018]

27. CDP-diacylglycerol synthetase (n-C14:1) (DASYN141), EC 2.7.7.41
   CTP + H+ + 1,2-ditetradec-7-enoyl-sn-glycerol 3-phosphate => CDP-1,2-ditetradec-7-enoylglycerol + Diphosphate  (cytosol)
   Genes: cdsA [b0175]

28. CDP-Diacylglycerol pyrophostatase (n-C14:1) (CDAPPA141), EC 3.6.1.26
   CDP-1,2-ditetradec-7-enoylglycerol + H2O => CMP + 2 H+ + 1,2-ditetradec-7-enoyl-sn-glycerol 3-phosphate  (cytosol)
   Genes: cdh [b3918]

29. Phosphatidate phosphatase (n-C14:1) (PAPA141)
   H2O + 1,2-ditetradec-7-enoyl-sn-glycerol 3-phosphate => 1,2-Diacyl-sn-glycerol (ditetradec-7-enoyl, n-C14:1) + Phosphate  (cytosol)
   Genes: pgpB [b1278]

30. diacylglycerol kinase (n-C14:1) (DAGK141)
   1,2-Diacyl-sn-glycerol (ditetradec-7-enoyl, n-C14:1) + ATP => ADP + H+ + 1,2-ditetradec-7-enoyl-sn-glycerol 3-phosphate  (cytosol)
   Genes: dgkA [b4042]

31. Phosphatidylglycerol synthase (n-C14:1) (PGSA141)
   CDP-1,2-ditetradec-7-enoylglycerol + Glycerol 3-phosphate => CMP + H+ + Phosphatidylglycerophosphate (ditetradec-7-enoyl, n-C14:1)  (cytosol)
   Genes: pgsA [b1912]

32. phosphatidylglycerol phosphate phosphatase (n-C14:1) (PGPP141)
   H2O + Phosphatidylglycerophosphate (ditetradec-7-enoyl, n-C14:1) => Phosphatidylglycerol (ditetradec-7-enoyl, n-C14:1) + Phosphate  (cytosol)
   Genes: pgpA [b0418] or pgpB [b1278]

33. Lysophospholipase L2 (acyltransferase, 2-acyl-glycerophosphoethanolamine, n-C14:1) (LPLIPAL2ATE141)
   2-Acyl-sn-glycero-3-phosphoethanolamine (n-C14:1) + Phosphatidylglycerol (ditetradec-7-enoyl, n-C14:1) => acyl phosphatidylglycerol (n-C14:1) + sn-Glycero-3-phosphoethanolamine  (cytosol)
   Genes: pldB [b3825]

34. Lysophospholipase L2 (acyltransferase, 2-acyl-glycerophosphoglycerol, n-C14:1) (LPLIPAL2ATG141)
   2-Acyl-sn-glycero-3-phosphoglycerol (n-C14:1) + Phosphatidylglycerol (ditetradec-7-enoyl, n-C14:1) => acyl phosphatidylglycerol (n-C14:1) + Glycerophosphoglycerol  (cytosol)
   Genes: pldB [b3825]

35. Phosphatidylserine syntase (n-C14:1) (PSSA141)
   CDP-1,2-ditetradec-7-enoylglycerol + L-Serine => CMP + H+ + phosphatidylserine (ditetradec-7-enoyl, n-C14:1)  (cytosol)
   Genes: pssA [b2585]

36. Phosphatidylserine decarboxylase (n-C14:1) (PSD141)
   H+ + phosphatidylserine (ditetradec-7-enoyl, n-C14:1) => CO2 + phosphatidylethanolamine (ditetradec-7-enoyl, n-C14:1)  (cytosol)
   Genes: psd [b4160]

37. glycerol-3-phosphate acyltransferase (C16:0) (G3PAT160), EC 2.3.1.15
   Glycerol 3-phosphate + Palmitoyl-ACP (n-C16:0ACP) => 1-hexadecanoyl-sn-glycerol 3-phosphate + acyl carrier protein  (cytosol)
   Genes: plsB [b4041]

38. _1-hexadecanoyl-sn-glycerol 3-phosphate O-acyltransferase (n-C16:0) (AGPAT160), EC 2.3.1.51
   1-hexadecanoyl-sn-glycerol 3-phosphate + Palmitoyl-ACP (n-C16:0ACP) => acyl carrier protein + 1,2-dihexadecanoyl-sn-glycerol 3-phosphate  (cytosol)
   Genes: plsC [b3018]

39. CDP-diacylglycerol synthetase (n-C16:0) (DASYN160), EC 2.7.7.41
   CTP + H+ + 1,2-dihexadecanoyl-sn-glycerol 3-phosphate => CDP-1,2-dihexadecanoylglycerol + Diphosphate  (cytosol)
   Genes: cdsA [b0175]

40. CDP-Diacylglycerol pyrophostatase (n-C16:0) (CDAPPA160), EC 3.6.1.26
   CDP-1,2-dihexadecanoylglycerol + H2O => CMP + 2 H+ + 1,2-dihexadecanoyl-sn-glycerol 3-phosphate  (cytosol)
   Genes: cdh [b3918]

41. Phosphatidate phosphatase (n-C16:0) (PAPA160), EC 3.1.3.4
   H2O + 1,2-dihexadecanoyl-sn-glycerol 3-phosphate => 1,2-Diacyl-sn-glycerol (dihexadecanoyl, n-C16:0) + Phosphate  (cytosol)
   Genes: pgpB [b1278]

42. diacylglycerol kinase (n-C16:0) (DAGK160), EC 2.7.1.107
   1,2-Diacyl-sn-glycerol (dihexadecanoyl, n-C16:0) + ATP => ADP + H+ + 1,2-dihexadecanoyl-sn-glycerol 3-phosphate  (cytosol)
   Genes: dgkA [b4042]

43. Phosphatidylglycerol synthase (n-C16:0) (PGSA160), EC 2.7.8.5
   CDP-1,2-dihexadecanoylglycerol + Glycerol 3-phosphate => CMP + H+ + Phosphatidylglycerophosphate (dihexadecanoyl, n-C16:0)  (cytosol)
   Genes: pgsA [b1912]

44. phosphatidylglycerol phosphate phosphatase (n-C16:0) (PGPP160), EC 3.1.3.27
   H2O + Phosphatidylglycerophosphate (dihexadecanoyl, n-C16:0) => Phosphatidylglycerol (dihexadecanoyl, n-C16:0) + Phosphate  (cytosol)
   Genes: pgpA [b0418] or pgpB [b1278]

45. Lysophospholipase L2 (acyltransferase, 2-acyl-glycerophosphoethanolamine, n-C16:0) (LPLIPAL2ATE160)
   2-Acyl-sn-glycero-3-phosphoethanolamine (n-C16:0) + Phosphatidylglycerol (dihexadecanoyl, n-C16:0) => acyl phosphatidylglycerol (n-C16:0) + sn-Glycero-3-phosphoethanolamine  (cytosol)
   Genes: pldB [b3825]

46. Lysophospholipase L2 (acyltransferase, 2-acyl-glycerophosphoglycerol, n-C16:0) (LPLIPAL2ATG160)
   2-Acyl-sn-glycero-3-phosphoglycerol (n-C16:0) + Phosphatidylglycerol (dihexadecanoyl, n-C16:0) => acyl phosphatidylglycerol (n-C16:0) + Glycerophosphoglycerol  (cytosol)
   Genes: pldB [b3825]

47. Phosphatidylserine syntase (n-C16:0) (PSSA160), EC 2.7.8.8
   CDP-1,2-dihexadecanoylglycerol + L-Serine => CMP + H+ + phosphatidylserine (dihexadecanoyl, n-C16:0)  (cytosol)
   Genes: pssA [b2585]

48. Phosphatidylserine decarboxylase (n-C16:0) (PSD160), EC 4.1.1.65
   H+ + phosphatidylserine (dihexadecanoyl, n-C16:0) => CO2 + phosphatidylethanolamine (dihexadecanoyl, n-C16:0)  (cytosol)
   Genes: psd [b4160]

49. glycerol-3-phosphate acyltransferase (C16:1) (G3PAT161), EC 2.3.1.15
   Glycerol 3-phosphate + cis-hexadec-9-enoyl-[acyl-carrier protein] (n-C16:1) => 1-hexadec-9-enoyl-sn-glycerol 3-phosphate + acyl carrier protein  (cytosol)
   Genes: plsB [b4041]

50. _1-hexadec-7-enoyl-sn-glycerol 3-phosphate O-acyltransferase (n-C16:1) (AGPAT161), EC 2.3.1.51
   1-hexadec-9-enoyl-sn-glycerol 3-phosphate + cis-hexadec-9-enoyl-[acyl-carrier protein] (n-C16:1) => acyl carrier protein + 1,2-dihexadec-9-enoyl-sn-glycerol 3-phosphate  (cytosol)
   Genes: plsC [b3018]

51. CDP-diacylglycerol synthetase (n-C16:1) (DASYN161), EC 2.7.7.41
   CTP + H+ + 1,2-dihexadec-9-enoyl-sn-glycerol 3-phosphate => CDP-1,2-dihexadec-9-enoylglycerol + Diphosphate  (cytosol)
   Genes: cdsA [b0175]

52. CDP-Diacylglycerol pyrophostatase (n-C16:1) (CDAPPA161), EC 3.6.1.26
   CDP-1,2-dihexadec-9-enoylglycerol + H2O => CMP + 2 H+ + 1,2-dihexadec-9-enoyl-sn-glycerol 3-phosphate  (cytosol)
   Genes: cdh [b3918]

53. Phosphatidate phosphatase (n-C16:1) (PAPA161)
   H2O + 1,2-dihexadec-9-enoyl-sn-glycerol 3-phosphate => 1,2-Diacyl-sn-glycerol (dihexadec-9-enoyl, n-C16:1) + Phosphate  (cytosol)
   Genes: pgpB [b1278]

54. diacylglycerol kinase (n-C16:1) (DAGK161)
   1,2-Diacyl-sn-glycerol (dihexadec-9-enoyl, n-C16:1) + ATP => ADP + H+ + 1,2-dihexadec-9-enoyl-sn-glycerol 3-phosphate  (cytosol)
   Genes: dgkA [b4042]

55. Phosphatidylglycerol synthase (n-C16:1) (PGSA161), EC 2.7.8.5
   CDP-1,2-dihexadec-9-enoylglycerol + Glycerol 3-phosphate => CMP + H+ + Phosphatidylglycerophosphate (dihexadec-9-enoyl, n-C16:1)  (cytosol)
   Genes: pgsA [b1912]

56. phosphatidylglycerol phosphate phosphatase (n-C16:1) (PGPP161), EC 3.1.3.27
   H2O + Phosphatidylglycerophosphate (dihexadec-9-enoyl, n-C16:1) => Phosphatidylglycerol (dihexadec-9-enoyl, n-C16:1) + Phosphate  (cytosol)
   Genes: pgpB [b1278] or pgpA [b0418]

57. cyclopropane fatty acid synthase (Phosphatidylglycerol, n-C16:0) (CFAS160G), EC 2.1.1.79
   2 S-Adenosyl-L-methionine + Phosphatidylglycerol (dihexadec-9-enoyl, n-C16:1) => 2 S-Adenosyl-L-homocysteine + cyclopropane phosphatidylglycerol (dihexadec-9,10-cyclo-anoyl, n-C16:0 cyclo) + 2 H+  (cytosol)
   Genes: cfa [b1661]

58. Lysophospholipase L2 (acyltransferase, 2-acyl-glycerophosphoethanolamine, n-C16:1) (LPLIPAL2ATE161)
   2-Acyl-sn-glycero-3-phosphoethanolamine (n-C16:1) + Phosphatidylglycerol (dihexadec-9-enoyl, n-C16:1) => acyl phosphatidylglycerol (n-C16:1) + sn-Glycero-3-phosphoethanolamine  (cytosol)
   Genes: pldB [b3825]

59. Lysophospholipase L2 (acyltransferase, 2-acyl-glycerophosphoglycerol, n-C16:1) (LPLIPAL2ATG161)
   2-Acyl-sn-glycero-3-phosphoglycerol (n-C16:1) + Phosphatidylglycerol (dihexadec-9-enoyl, n-C16:1) => acyl phosphatidylglycerol (n-C16:1) + Glycerophosphoglycerol  (cytosol)
   Genes: pldB [b3825]

60. Phosphatidylserine syntase (n-C16:1) (PSSA161), EC 2.7.8.8
   CDP-1,2-dihexadec-9-enoylglycerol + L-Serine => CMP + H+ + phosphatidylserine (dihexadec-9-enoyl, n-C16:1)  (cytosol)
   Genes: pssA [b2585]

61. Phosphatidylserine decarboxylase (n-C16:1) (PSD161), EC 4.1.1.65
   H+ + phosphatidylserine (dihexadec-9-enoyl, n-C16:1) => CO2 + phosphatidylethanolamine (dihexadec-9enoyl, n-C16:1)  (cytosol)
   Genes: psd [b4160]

62. cyclopropane fatty acid synthase (Phosphatidylethanolamine, n-C16:0) (CFAS160E), EC 2.1.1.79
   2 S-Adenosyl-L-methionine + phosphatidylethanolamine (dihexadec-9enoyl, n-C16:1) => 2 S-Adenosyl-L-homocysteine + cyclopropane phosphatidylethanolamine (dihexadec-9,10-cyclo-anoyl, n-C16:0 cyclo) + 2 H+  (cytosol)
   Genes: cfa [b1661]

63. glycerol-3-phosphate acyltransferase (C18:0) (G3PAT180), EC 2.3.1.15
   Glycerol 3-phosphate + Octadecanoyl-ACP (n-C18:0ACP) => 1-octadecanoyl-sn-glycerol 3-phosphate + acyl carrier protein  (cytosol)
   Genes: plsB [b4041]

64. _1-octadecanoyl-sn-glycerol 3-phosphate O-acyltransferase (n-C18:0) (AGPAT180), EC 2.3.1.51
   1-octadecanoyl-sn-glycerol 3-phosphate + Octadecanoyl-ACP (n-C18:0ACP) => acyl carrier protein + 1,2-dioctadecanoyl-sn-glycerol 3-phosphate  (cytosol)
   Genes: plsC [b3018]

65. CDP-diacylglycerol synthetase (n-C18:0) (DASYN180), EC 2.7.7.41
   CTP + H+ + 1,2-dioctadecanoyl-sn-glycerol 3-phosphate => CDP-1,2-dioctadecanoylglycerol + Diphosphate  (cytosol)
   Genes: cdsA [b0175]

66. CDP-Diacylglycerol pyrophostatase (n-C18:0) (CDAPPA180), EC 3.6.1.26
   CDP-1,2-dioctadecanoylglycerol + H2O => CMP + 2 H+ + 1,2-dioctadecanoyl-sn-glycerol 3-phosphate  (cytosol)
   Genes: cdh [b3918]

67. Phosphatidate phosphatase (n-C18:0) (PAPA180)
   H2O + 1,2-dioctadecanoyl-sn-glycerol 3-phosphate => 1,2-Diacyl-sn-glycerol (dioctadecanoyl, n-C18:0) + Phosphate  (cytosol)
   Genes: pgpB [b1278]

68. diacylglycerol kinase (n-C18:0) (DAGK180)
   1,2-Diacyl-sn-glycerol (dioctadecanoyl, n-C18:0) + ATP => ADP + H+ + 1,2-dioctadecanoyl-sn-glycerol 3-phosphate  (cytosol)
   Genes: dgkA [b4042]

69. Phosphatidylglycerol synthase (n-C18:0) (PGSA180), EC 2.7.8.5
   CDP-1,2-dioctadecanoylglycerol + Glycerol 3-phosphate => CMP + H+ + Phosphatidylglycerophosphate (dioctadecanoyl, n-C18:0)  (cytosol)
   Genes: pgsA [b1912]

70. phosphatidylglycerol phosphate phosphatase (n-C18:0) (PGPP180), EC 3.1.3.27
   H2O + Phosphatidylglycerophosphate (dioctadecanoyl, n-C18:0) => Phosphatidylglycerol (dioctadecanoyl, n-C18:0) + Phosphate  (cytosol)
   Genes: pgpB [b1278] or pgpA [b0418]

71. Lysophospholipase L2 (acyltransferase, 2-acyl-glycerophosphoethanolamine, n-C18:0) (LPLIPAL2ATE180)
   2-Acyl-sn-glycero-3-phosphoethanolamine (n-C18:0) + Phosphatidylglycerol (dioctadecanoyl, n-C18:0) => acyl phosphatidylglycerol (n-C18:0) + sn-Glycero-3-phosphoethanolamine  (cytosol)
   Genes: pldB [b3825]

72. Lysophospholipase L2 (acyltransferase, 2-acyl-glycerophosphoglycerol, n-C18:0) (LPLIPAL2ATG180)
   2-Acyl-sn-glycero-3-phosphoglycerol (n-C18:0) + Phosphatidylglycerol (dioctadecanoyl, n-C18:0) => acyl phosphatidylglycerol (n-C18:0) + Glycerophosphoglycerol  (cytosol)
   Genes: pldB [b3825]

73. Phosphatidylserine syntase (n-C18:0) (PSSA180), EC 2.7.8.8
   CDP-1,2-dioctadecanoylglycerol + L-Serine => CMP + H+ + phosphatidylserine (dioctadecanoyl, n-C18:0)  (cytosol)
   Genes: pssA [b2585]

74. Phosphatidylserine decarboxylase (n-C18:0) (PSD180), EC 4.1.1.65
   H+ + phosphatidylserine (dioctadecanoyl, n-C18:0) => CO2 + phosphatidylethanolamine (dioctadecanoyl, n-C18:0)  (cytosol)
   Genes: psd [b4160]

75. glycerol-3-phosphate acyltransferase (C18:1) (G3PAT181), EC 2.3.1.15
   Glycerol 3-phosphate + cis-octadec-11-enoyl-[acyl-carrier protein] (n-C18:1) => 1-octadec-11-enoyl-sn-glycerol 3-phosphate + acyl carrier protein  (cytosol)
   Genes: plsB [b4041]

76. _1-octadec-7-enoyl-sn-glycerol 3-phosphate O-acyltransferase (n-C18:1) (AGPAT181), EC 2.3.1.51
   1-octadec-11-enoyl-sn-glycerol 3-phosphate + cis-octadec-11-enoyl-[acyl-carrier protein] (n-C18:1) => acyl carrier protein + 1,2-dioctadec-11-enoyl-sn-glycerol 3-phosphate  (cytosol)
   Genes: plsC [b3018]

77. CDP-diacylglycerol synthetase (n-C18:1) (DASYN181), EC 2.7.7.41
   CTP + H+ + 1,2-dioctadec-11-enoyl-sn-glycerol 3-phosphate => CDP-1,2-dioctadec-11-enoylglycerol + Diphosphate  (cytosol)
   Genes: cdsA [b0175]

78. CDP-Diacylglycerol pyrophostatase (n-C18:1) (CDAPPA181), EC 3.6.1.26
   CDP-1,2-dioctadec-11-enoylglycerol + H2O => CMP + 2 H+ + 1,2-dioctadec-11-enoyl-sn-glycerol 3-phosphate  (cytosol)
   Genes: cdh [b3918]

79. Phosphatidate phosphatase (n-C18:1) (PAPA181)
   H2O + 1,2-dioctadec-11-enoyl-sn-glycerol 3-phosphate => 1,2-Diacyl-sn-glycerol (dioctadec-11-enoyl, n-C18:1) + Phosphate  (cytosol)
   Genes: pgpB [b1278]

80. diacylglycerol kinase (n-C18:1) (DAGK181)
   1,2-Diacyl-sn-glycerol (dioctadec-11-enoyl, n-C18:1) + ATP => ADP + H+ + 1,2-dioctadec-11-enoyl-sn-glycerol 3-phosphate  (cytosol)
   Genes: dgkA [b4042]

81. Phosphatidylglycerol synthase (n-C18:1) (PGSA181), EC 2.7.8.5
   CDP-1,2-dioctadec-11-enoylglycerol + Glycerol 3-phosphate => CMP + H+ + Phosphatidylglycerophosphate (dioctadec-11-enoyl, n-C18:1)  (cytosol)
   Genes: pgsA [b1912]

82. phosphatidylglycerol phosphate phosphatase (n-C18:1) (PGPP181), EC 3.1.3.27
   H2O + Phosphatidylglycerophosphate (dioctadec-11-enoyl, n-C18:1) => Phosphatidylglycerol (dioctadec-11-enoyl, n-C18:1) + Phosphate  (cytosol)
   Genes: pgpB [b1278] or pgpA [b0418]

83. cyclopropane fatty acid synthase (Phosphatidylglycerol, n-C18:0) (CFAS180G), EC 2.1.1.79
   2 S-Adenosyl-L-methionine + Phosphatidylglycerol (dioctadec-11-enoyl, n-C18:1) => 2 S-Adenosyl-L-homocysteine + cyclopropane phosphatidylglycerol (dioctadec-11,12-cyclo-anoyl, n-C18:0 cyclo) + 2 H+  (cytosol)
   Genes: cfa [b1661]

84. Lysophospholipase L2 (acyltransferase, 2-acyl-glycerophosphoethanolamine, n-C18:1) (LPLIPAL2ATE181)
   2-Acyl-sn-glycero-3-phosphoethanolamine (n-C18:1) + Phosphatidylglycerol (dioctadec-11-enoyl, n-C18:1) => acyl phosphatidylglycerol (n-C18:1) + sn-Glycero-3-phosphoethanolamine  (cytosol)
   Genes: pldB [b3825]

85. Lysophospholipase L2 (acyltransferase, 2-acyl-glycerophosphoglycerol, n-C18:1) (LPLIPAL2ATG181)
   2-Acyl-sn-glycero-3-phosphoglycerol (n-C18:1) + Phosphatidylglycerol (dioctadec-11-enoyl, n-C18:1) => acyl phosphatidylglycerol (n-C18:1) + Glycerophosphoglycerol  (cytosol)
   Genes: pldB [b3825]

86. Phosphatidylserine syntase (n-C18:1) (PSSA181), EC 2.7.8.8
   CDP-1,2-dioctadec-11-enoylglycerol + L-Serine => CMP + H+ + phosphatidylserine (dioctadec-11-enoyl, n-C18:1)  (cytosol)
   Genes: pssA [b2585]

87. Phosphatidylserine decarboxylase (n-C18:1) (PSD181), EC 4.1.1.65
   H+ + phosphatidylserine (dioctadec-11-enoyl, n-C18:1) => CO2 + phosphatidylethanolamine (dioctadec-11-enoyl, n-C18:1)  (cytosol)
   Genes: psd [b4160]

88. cyclopropane fatty acid synthase (Phosphatidylethanolamine, n-C18:0) (CFAS180E), EC 2.1.1.79
   2 S-Adenosyl-L-methionine + phosphatidylethanolamine (dioctadec-11-enoyl, n-C18:1) => 2 S-Adenosyl-L-homocysteine + cyclopropane phosphatidylethanolamine (dioctadec-11,12-cyclo-anoyl, n-C18:0 cyclo) + 2 H+  (cytosol)
   Genes: cfa [b1661]

89. Phosphatidylserine syntase (n-C14:0) (PSSA140)
   CDP-1,2-ditetradecanoylglycerol + L-Serine => CMP + H+ + phosphatidylserine (ditetradecanoyl, n-C14:0)  (cytosol)
   Genes: pssA [b2585]

90. Phosphatidylserine decarboxylase (n-C14:0) (PSD140)
   H+ + phosphatidylserine (ditetradecanoyl, n-C14:0) => CO2 + phosphatidylethanolamine (ditetradecanoyl, n-C14:0)  (cytosol)
   Genes: psd [b4160]

91. Lysophospholipase L2 (acyltransferase, 2-acyl-glycerophosphoglycerol, n-C12:0) (LPLIPAL2ATG120)
   2-Acyl-sn-glycero-3-phosphoglycerol (n-C12:0) + Phosphatidylglycerol (didodecanoyl, n-C12:0) => acyl phosphatidylglycerol (n-C12:0) + Glycerophosphoglycerol  (cytosol)
   Genes: pldB [b3825]

92. Phosphatidylserine syntase (n-C12:0) (PSSA120), EC 2.7.8.8
   CDP-1,2-didodecanoylglycerol + L-Serine => CMP + H+ + phosphatidylserine (didodecanoyl, n-C12:0)  (cytosol)
   Genes: pssA [b2585]

93. Phosphatidylserine decarboxylase (n-C12:0) (PSD120), EC 4.1.1.65
   H+ + phosphatidylserine (didodecanoyl, n-C12:0) => CO2 + phosphatidylethanolamine (didodecanoyl, n-C12:0)  (cytosol)
   Genes: psd [b4160]

94. Glycerophosphodiester phosphodiesterase (Glycerophosphocholine) (GPDDA1pp), EC 3.1.4.2, 3.1.4.46
   sn-Glycero-3-phosphocholine + H2O => Choline + Glycerol 3-phosphate + H+  (periplasm)
   Genes: glpQ [b2239]

95. Glycerophosphodiester phosphodiesterase (Glycerophosphoserine) (GPDDA3), EC 3.1.4.46
   Glycerophosphoserine + H2O => Glycerol 3-phosphate + H+ + L-Serine  (cytosol)
   Genes: ugpQ [b3449]

96. Glycerophosphodiester phosphodiesterase (Glycerophosphoserine) (GPDDA3pp), EC 3.1.4.46
   Glycerophosphoserine + H2O => Glycerol 3-phosphate + H+ + L-Serine  (periplasm)
   Genes: glpQ [b2239]

97. Glycerophosphodiester phosphodiesterase (Glycerophosphoinositol) (GPDDA5), EC 3.1.4.44
   sn-Glycero-3-phospho-1-inositol + H2O => Glycerol 3-phosphate + H+ + myo-Inositol  (cytosol)
   Genes: ugpQ [b3449]

98. Glycerophosphodiester phosphodiesterase (Glycerophosphoinositol) (GPDDA5pp), EC 3.1.4.44
   sn-Glycero-3-phospho-1-inositol + H2O => Glycerol 3-phosphate + H+ + myo-Inositol  (periplasm)
   Genes: glpQ [b2239]

99. Lysophospholipase L2 (2-acylglycerophosphotidate, n-C12:0) (LPLIPAL2A120), EC 3.1.1.5
   2-dodecanoyl-sn-glycerol 3-phosphate + H2O => Dodecanoate (n-C12:0) + Glycerol 3-phosphate + 2 H+  (cytosol)
   Genes: pldB [b3825]

100. _2-acyl-glycerophospho-ethanolamine acyltransferase (n-C12:0) (2AGPEAT120)
   2-Acyl-sn-glycero-3-phosphoethanolamine (n-C12:0) + ATP + Dodecanoate (n-C12:0) => AMP + phosphatidylethanolamine (didodecanoyl, n-C12:0) + Diphosphate  (cytosol)
   Genes: aas [b2836]

101. _2-acyl-glycerophospho-glycerol acyltransferase (n-C12:0) (2AGPGAT120)
   2-Acyl-sn-glycero-3-phosphoglycerol (n-C12:0) + ATP + Dodecanoate (n-C12:0) => AMP + Phosphatidylglycerol (didodecanoyl, n-C12:0) + Diphosphate  (cytosol)
   Genes: aas [b2836]

102. Lysophospholipase L2 (2-acylglycerophosphotidate, n-C14:0) (LPLIPAL2A140), EC 3.1.1.5
   2-tetradecanoyl-sn-glycerol 3-phosphate + H2O => Glycerol 3-phosphate + 2 H+ + tetradecanoate (n-C14:0)  (cytosol)
   Genes: pldB [b3825]

103. _2-acyl-glycerophospho-ethanolamine acyltransferase (n-C14:0) (2AGPEAT140)
   2-Acyl-sn-glycero-3-phosphoethanolamine (n-C14:0) + ATP + tetradecanoate (n-C14:0) => AMP + phosphatidylethanolamine (ditetradecanoyl, n-C14:0) + Diphosphate  (cytosol)
   Genes: aas [b2836]

104. _2-acyl-glycerophospho-glycerol acyltransferase (n-C14:0) (2AGPGAT140)
   2-Acyl-sn-glycero-3-phosphoglycerol (n-C14:0) + ATP + tetradecanoate (n-C14:0) => AMP + Phosphatidylglycerol (ditetradecanoyl, n-C14:0) + Diphosphate  (cytosol)
   Genes: aas [b2836]

105. Lysophospholipase L2 (2-acylglycerophosphotidate, n-C14:1) (LPLIPAL2A141), EC 3.1.1.5
   2-tetradec-7-enoyl-sn-glycerol 3-phosphate + H2O => Glycerol 3-phosphate + 2 H+ + tetradecenoate (n-C14:1)  (cytosol)
   Genes: pldB [b3825]

106. _2-acyl-glycerophospho-ethanolamine acyltransferase (n-C14:1) (2AGPEAT141)
   2-Acyl-sn-glycero-3-phosphoethanolamine (n-C14:1) + ATP + tetradecenoate (n-C14:1) => AMP + phosphatidylethanolamine (ditetradec-7-enoyl, n-C14:1) + Diphosphate  (cytosol)
   Genes: aas [b2836]

107. _2-acyl-glycerophospho-glycerol acyltransferase (n-C14:1) (2AGPGAT141)
   2-Acyl-sn-glycero-3-phosphoglycerol (n-C14:1) + ATP + tetradecenoate (n-C14:1) => AMP + Phosphatidylglycerol (ditetradec-7-enoyl, n-C14:1) + Diphosphate  (cytosol)
   Genes: aas [b2836]

108. Lysophospholipase L2 (2-acylglycerophosphotidate, n-C16:0) (LPLIPAL2A160), EC 3.1.1.5
   2-hexadecanoyl-sn-glycerol 3-phosphate + H2O => Glycerol 3-phosphate + 2 H+ + Hexadecanoate (n-C16:0)  (cytosol)
   Genes: pldB [b3825]

109. _2-acyl-glycerophospho-ethanolamine acyltransferase (n-C16:0) (2AGPEAT160), EC 2.3.1.40
   2-Acyl-sn-glycero-3-phosphoethanolamine (n-C16:0) + ATP + Hexadecanoate (n-C16:0) => AMP + phosphatidylethanolamine (dihexadecanoyl, n-C16:0) + Diphosphate  (cytosol)
   Genes: aas [b2836]

110. _2-acyl-glycerophospho-glycerol acyltransferase (n-C16:0) (2AGPGAT160)
   2-Acyl-sn-glycero-3-phosphoglycerol (n-C16:0) + ATP + Hexadecanoate (n-C16:0) => AMP + Phosphatidylglycerol (dihexadecanoyl, n-C16:0) + Diphosphate  (cytosol)
   Genes: aas [b2836]

111. Lysophospholipase L2 (2-acylglycerophosphotidate, n-C16:1) (LPLIPAL2A161)
   2-hexadec-9-enoyl-sn-glycerol 3-phosphate + H2O => Glycerol 3-phosphate + 2 H+ + Hexadecenoate (n-C16:1)  (cytosol)
   Genes: pldB [b3825]

112. _2-acyl-glycerophospho-ethanolamine acyltransferase (n-C16:1) (2AGPEAT161)
   2-Acyl-sn-glycero-3-phosphoethanolamine (n-C16:1) + ATP + Hexadecenoate (n-C16:1) => AMP + phosphatidylethanolamine (dihexadec-9enoyl, n-C16:1) + Diphosphate  (cytosol)
   Genes: aas [b2836]

113. _2-acyl-glycerophospho-glycerol acyltransferase (n-C16:1) (2AGPGAT161)
   2-Acyl-sn-glycero-3-phosphoglycerol (n-C16:1) + ATP + Hexadecenoate (n-C16:1) => AMP + Phosphatidylglycerol (dihexadec-9-enoyl, n-C16:1) + Diphosphate  (cytosol)
   Genes: aas [b2836]

114. Lysophospholipase L2 (2-acylglycerophosphotidate, n-C18:0) (LPLIPAL2A180), EC 3.1.1.5
   2-octadecanoyl-sn-glycerol 3-phosphate + H2O => Glycerol 3-phosphate + 2 H+ + octadecanoate (n-C18:0)  (cytosol)
   Genes: pldB [b3825]

115. _2-acyl-glycerophospho-ethanolamine acyltransferase (n-C18:0) (2AGPEAT180), EC 2.3.1.40
   2-Acyl-sn-glycero-3-phosphoethanolamine (n-C18:0) + ATP + octadecanoate (n-C18:0) => AMP + phosphatidylethanolamine (dioctadecanoyl, n-C18:0) + Diphosphate  (cytosol)
   Genes: aas [b2836]